One subsystem of KBase model GCF_000092565.1, a genome-scale metabolic model of Leptospira interrogans serovar Lai str. 56601: 15 reactions and 10 genes.
The model file names no subsystems; reactions are grouped by the subsystem or pathway that their identifiers have in BiGG, VMH, KEGG or MetaCyc, so a group may be only a fragment of its pathway.

1. N2-Acetyl-L-ornithine:2-oxoglutarate aminotransferase, EC 2.6.1.11
   2-Oxoglutarate + N-Acetylornithine <=> L-Glutamate + 2-Acetamido-5-oxopentanoate  (cytosol)
   Genes: LA_2153

2. ATP:L-glutamate 5-phosphotransferase, EC 2.7.2.11
   ATP + L-Glutamate <=> ADP + L-Glutamyl 5-phosphate  (cytosol)
   Genes: LA_0853

3. L-glutamate-5-semialdehyde:NADP+ 5-oxidoreductase (phosphorylating), EC 1.2.1.41
   NADPH + H+ + L-Glutamyl 5-phosphate => NADP + Phosphate + L-Glutamate5-semialdehyde  (cytosol)
   Genes: LA_0854

4. L-glutamate 5-semialdehyde dehydratase (spontaneous)
   L-Glutamate5-semialdehyde => H2O + H+ + 1-Pyrroline-5-carboxylate  (cytosol)

5. L-Proline:NADP+ 5-oxidoreductase, EC 1.5.1.2
   NADP + L-Proline <=> NADPH + 2 H+ + 1-Pyrroline-5-carboxylate  (cytosol)
   Genes: LA_1481

6. L-Proline:NAD+ 5-oxidoreductase, EC 1.5.1.2
   NAD + L-Proline <=> NADH + 2 H+ + 1-Pyrroline-5-carboxylate  (cytosol)
   Genes: LA_1481

7. Acetyl-CoA:L-glutamate N-acetyltransferase, EC 2.3.1.1
   Acetyl-CoA + L-Glutamate => CoA + H+ + N-Acetyl-L-glutamate  (cytosol)
   Genes: LA_4105

8. N2-Acetyl-L-ornithine:L-glutamate N-acetyltransferase, EC 2.3.1.35
   L-Glutamate + N-Acetylornithine <=> Ornithine + N-Acetyl-L-glutamate  (cytosol)
   Genes: LA_4105

9. Carbamoyl-phosphate:L-ornithine carbamoyltransferase, EC 2.1.3.3
   Ornithine + Carbamoylphosphate => Phosphate + H+ + Citrulline  (cytosol)
   Genes: LA_2840

10. L-ornithine carboxy-lyase (putrescine-forming), EC 4.1.1.17
   Ornithine + H+ => CO2 + Putrescine  (cytosol)

11. ATP:N-acetyl-L-glutamate 5-phosphotransferase, EC 2.7.2.8
   ATP + N-Acetyl-L-glutamate <=> ADP + n-acetylglutamyl-phosphate  (cytosol)
   Genes: LB_114

12. N-acetyl-L-glutamate-5-semialdehyde:NADP+ 5-oxidoreductase (phosphrylating), EC 1.2.1.38
   NADPH + H+ + n-acetylglutamyl-phosphate => NADP + Phosphate + 2-Acetamido-5-oxopentanoate  (cytosol)
   Genes: LA_2178

13. 4-Guanidinobutanamide amidohydrolase, EC 3.5.1.4
   H2O + 4-Guanidinobutanamide => NH3 + 4-Guanidinobutanoate  (cytosol)
   Genes: LA_0224

14. 4-Aminobutyraldehyde:NAD+ oxidoreductase, EC 1.2.1.3
   H2O + NADP + 4-Aminobutanal => NADPH + 2 H+ + GABA  (cytosol)
   Genes: LA_0869

15. 4-aminobutanal:NAD+ 1-oxidoreductase, EC 1.2.1.-, 1.2.1.19, 1.2.1.3
   H2O + NAD + 4-Aminobutanal => NADH + 2 H+ + GABA  (cytosol)
   Genes: LA_0869

Subsystem: Arginine and proline metabolism